Pathway: Metabolic pathways - Sodalis endosymbiont of Henestaris halophilus (part 3 of 3)
KEGG pathway seny01100
Organism: Sodalis endosymbiont of Henestaris halophilus (Prokaryotes > Bacteria > Enterobacteria > Sodalis)
Projected from a reference pathway through KEGG orthologs, so not all of it need apply to this organism.
Only part of this genome's gene assignments is listed here.

Further reactions
  1D-myo-Inositol 3-phosphate <=> myo-Inositol. 1D-myo-Inositol 3-phosphate + H2O <=> myo-Inositol + Orthophosphate (R01187, EC 3.1.3.25). Catalysed by myo-inositol-1(or 4)-monophosphatase: suhB (HBA_0703).
  Dihydrolipoylprotein <=> Lipoylprotein. Dihydrolipoylprotein + NAD+ <=> Lipoylprotein + NADH + H+ (R03815, EC 1.8.1.4). Catalysed by dihydrolipoyl dehydrogenase: lpdA.
  sn-Glycerol 3-phosphate <=> 1-Acyl-sn-glycerol 3-phosphate. sn-Glycerol 3-phosphate + Acyl-CoA <=> 1-Acyl-sn-glycerol 3-phosphate + CoA (R00851, EC 2.3.1.15). Catalysed by glycerol-3-phosphate O-acyltransferase: plsB (HBA_0055).
  1-Acyl-sn-glycerol 3-phosphate <=> Phosphatidate. Phosphatidate + CoA <=> 1-Acyl-sn-glycerol 3-phosphate + Acyl-CoA (R02241, EC 2.3.1.51). Catalysed by 1-acyl-sn-glycerol-3-phosphate acyltransferase: plsC (HBA_0769).
  GMP <=> Guanosine. GMP + H2O <=> Guanosine + Orthophosphate (R01227, EC 3.1.3.5). Catalysed by 5'/3'-nucleotidase: surE.
  3-Phosphonooxypyruvate <=> O-Phospho-L-serine. O-Phospho-L-serine + 2-Oxoglutarate <=> 3-Phosphonooxypyruvate + L-Glutamate (R04173, EC 2.6.1.52). Catalysed by phosphoserine aminotransferase: serC.
  Phenylpyruvate <=> L-Phenylalanine. L-Phenylalanine + 2-Oxoglutarate <=> Phenylpyruvate + L-Glutamate (R00694, EC 2.6.1.57). Catalysed by aromatic-amino-acid transaminase: tyrB.
  Prephenate <=> L-Arogenate. Oxaloacetate + L-Arogenate <=> L-Aspartate + Prephenate (R01731, EC 2.6.1.57). Catalysed by aromatic-amino-acid transaminase: tyrB.
  D-Glucose 1-phosphate <=> D-Glucose 6-phosphate (R08639, EC 5.4.2.2). Catalysed by phosphoglucomutase: pgm.
  D-Ribose 5-phosphate <=> 5-Phospho-alpha-D-ribose 1-diphosphate. ATP + D-Ribose 5-phosphate <=> AMP + 5-Phospho-alpha-D-ribose 1-diphosphate (R01049, EC 2.7.6.1). Catalysed by ribose-phosphate pyrophosphokinase: prs (HBA_0544).
  2-Oxoadipate <=> Glutaryl-CoA. 2-Oxoadipate + CoA + NAD+ <=> Glutaryl-CoA + CO2 + NADH + H+ (R01933, EC 1.2.1.-). Catalysed by dihydrolipoyl dehydrogenase: lpdA; 2-oxoglutarate dehydrogenase E2 component (dihydrolipoamide succinyltransferase): sucB (HBA_0896).
  Malonyl-[acyl-carrier protein] + Hexadecanoyl-[acp] <=> 3-Oxostearoyl-[acp]. Hexadecanoyl-[acp] + Malonyl-[acyl-carrier protein] <=> 3-Oxostearoyl-[acp] + Acyl-carrier protein + CO2 (R07762, EC 2.3.1.179, 2.3.1.41). Catalysed by 3-oxoacyl-[acyl-carrier-protein] synthase I: fabB; 3-oxoacyl-[acyl-carrier-protein] synthase II: fabF.
  3-Oxostearoyl-[acp] <=> (3R)-3-Hydroxyoctadecanoyl-[acyl-carrier protein]. 3-Oxostearoyl-[acp] + NADPH + H+ <=> (3R)-3-Hydroxyoctadecanoyl-[acyl-carrier protein] + NADP+ (R07763, EC 1.1.1.100). Catalysed by 3-oxoacyl-[acyl-carrier protein] reductase: fabG.
  (3R)-3-Hydroxyoctadecanoyl-[acyl-carrier protein] <=> (2E)-Octadecenoyl-[acp]. (3R)-3-Hydroxyoctadecanoyl-[acyl-carrier protein] <=> (2E)-Octadecenoyl-[acp] + H2O (R07764, EC 2.3.1.-, 4.2.1.-). Catalysed by 3-hydroxyacyl-[acyl-carrier-protein] dehydratase: fabZ.
  (2E)-Octadecenoyl-[acp] <=> Octadecanoyl-[acyl-carrier protein]. (2E)-Octadecenoyl-[acp] + NADH + H+ <=> Octadecanoyl-[acyl-carrier protein] + NAD+ (R07765, EC 1.3.1.9). Catalysed by enoyl-[acyl-carrier protein] reductase I: fabI.
  CoA <=> Acyl-carrier protein. CoA + Apo-[acyl-carrier protein] <=> Adenosine 3',5'-bisphosphate + Acyl-carrier protein (R01625, EC 2.7.8.7). Catalysed by holo-[acyl-carrier protein] synthase: acpS (HBA_0710).
  Propanoyl-CoA <=> Propanoyl phosphate. Propanoyl-CoA + Orthophosphate <=> Propanoyl phosphate + CoA (R00921, EC 2.3.1.8). Catalysed by phosphate acetyltransferase: pta.
  L-Glutamate <=> D-Glutamate (R00260, EC 5.1.1.3). Catalysed by glutamate racemase: murI (HBA_0350).
  Pyruvate <=> Acetyl-CoA. Pyruvate + CoA + NAD+ <=> Acetyl-CoA + CO2 + NADH + H+ (R00209, EC 1.2.1.104). Catalysed by pyruvate dehydrogenase E1 component: aceE (HBA_0683); dihydrolipoyl dehydrogenase: lpdA; pyruvate dehydrogenase E2 component (dihydrolipoyllysine-residue acetyltransferase): aceF (HBA_0682).
  D-Alanine <=> D-Alanyl-D-alanine. ATP + 2 D-Alanine <=> ADP + Orthophosphate + D-Alanyl-D-alanine (R01150, EC 6.3.2.4). Catalysed by D-alanine-D-alanine ligase: ddlA (HBA_0388).
  L-Cysteine + [Enzyme]-cysteine <=> [Enzyme]-S-sulfanylcysteine. [Enzyme]-cysteine + L-Cysteine <=> [Enzyme]-S-sulfanylcysteine + L-Alanine (R07460, EC 2.8.1.7). Catalysed by cysteine desulfurase: iscS (HBA_0702).
  Phosphoenolpyruvate <=> Pyruvate. Nucleoside triphosphate + Pyruvate <=> NDP + Phosphoenolpyruvate (R02320, EC 2.7.1.40). Catalysed by pyruvate kinase: pykF.
  Oxaloacetate <=> L-Aspartate. L-Aspartate + H2O + Oxygen <=> Oxaloacetate + Ammonia + Hydrogen peroxide (R00357, EC 1.4.3.16). Catalysed by L-aspartate oxidase: nadB.
  2-Oxoglutarate <=> Succinyl-CoA. 2-Oxoglutarate + CoA + NAD+ <=> Succinyl-CoA + CO2 + NADH + H+ (R08549, EC 1.2.1.105). Catalysed by 2-oxoglutarate dehydrogenase E1 component: sucA (HBA_0897); dihydrolipoyl dehydrogenase: lpdA; 2-oxoglutarate dehydrogenase E2 component (dihydrolipoamide succinyltransferase): sucB.
  Itaconate <=> Itaconyl-CoA. ATP + Itaconate + CoA <=> ADP + Orthophosphate + Itaconyl-CoA (R02404, EC 6.2.1.5). Catalysed by succinyl-CoA synthetase alpha subunit: sucD; succinyl-CoA synthetase beta subunit: sucC.
  GTP <=> Guanosine 3'-diphosphate 5'-triphosphate. ATP + GTP <=> AMP + Guanosine 3'-diphosphate 5'-triphosphate (R00429, EC 2.7.6.5). Catalysed by GTP diphosphokinase / guanosine-3',5'-bis(diphosphate) 3'-diphosphatase: spoT (HBA_0134).
  Guanosine 3',5'-bis(diphosphate) <=> GDP. Guanosine 3',5'-bis(diphosphate) + H2O <=> GDP + Diphosphate (R00336, EC 3.1.7.2). Catalysed by GTP diphosphokinase / guanosine-3',5'-bis(diphosphate) 3'-diphosphatase: spoT.
  GDP <=> GTP. GTP + Pyruvate <=> GDP + Phosphoenolpyruvate (R00430, EC 2.7.1.40). Catalysed by pyruvate kinase: pykF.
  Guanine <=> GMP. GMP + Diphosphate <=> Guanine + 5-Phospho-alpha-D-ribose 1-diphosphate (R01229, EC 2.4.2.22). Catalysed by xanthine phosphoribosyltransferase: gpt (HBA_0157).
  Xanthine <=> Xanthosine 5'-phosphate. Xanthosine 5'-phosphate + Diphosphate <=> Xanthine + 5-Phospho-alpha-D-ribose 1-diphosphate (R02142, EC 2.4.2.22). Catalysed by xanthine phosphoribosyltransferase: gpt.
  Xanthosine 5'-phosphate <=> Xanthosine. Xanthosine 5'-phosphate + H2O <=> Xanthosine + Orthophosphate (R02719, EC 3.1.3.5). Catalysed by 5'/3'-nucleotidase: surE.
  Deoxyguanosine <=> dGMP. dGMP + H2O <=> Deoxyguanosine + Orthophosphate (R01968, EC 3.1.3.5). Catalysed by 5'/3'-nucleotidase: surE.
  Dihydrofolate <=> Folate. Dihydrofolate + NAD+ <=> Folate + NADH + H+ (R02235, EC 1.5.1.3). Catalysed by dihydrofolate reductase: folA.
  Folate <=> Tetrahydrofolate. Tetrahydrofolate + 2 NAD+ <=> Folate + 2 NADH + 2 H+ (R00937, EC 1.5.1.3). Catalysed by dihydrofolate reductase: folA.
  Tetrahydrofolate <=> 10-Formyltetrahydrofolate. L-Methionyl-tRNA + 10-Formyltetrahydrofolate <=> Tetrahydrofolate + N-Formylmethionyl-tRNA (R03940, EC 2.1.2.9). Catalysed by methionyl-tRNA formyltransferase: fmt (HBA_0189).
  Folate <=> Tetrahydrofolate. Tetrahydrofolate + 2 NADP+ <=> Folate + 2 NADPH + 2 H+ (R00940, EC 1.5.1.3). Catalysed by dihydrofolate reductase: folA.
  Dihydrofolate <=> Folate. Dihydrofolate + NADP+ <=> Folate + NADPH + H+ (R02236, EC 1.5.1.3). Catalysed by dihydrofolate reductase: folA.
  P1,P4-Bis(5'-adenosyl)tetraphosphate <=> ADP. P1,P4-Bis(5'-adenosyl)tetraphosphate + H2O <=> 2 ADP (R00125, EC 3.6.1.41). Catalysed by bis(5'-nucleosyl)-tetraphosphatase (symmetrical): apaH (HBA_0285).
  AMP <=> Adenine. AMP + Diphosphate <=> Adenine + 5-Phospho-alpha-D-ribose 1-diphosphate (R00190, EC 2.4.2.7). Catalysed by adenine phosphoribosyltransferase: apt (HBA_0867).
  dATP <=> dADP. dATP + Pyruvate <=> dADP + Phosphoenolpyruvate (R01138, EC 2.7.1.40). Catalysed by pyruvate kinase: pykF.
  dADP <=> dAMP. ATP + dAMP <=> ADP + dADP (R01547, EC 2.7.4.3). Catalysed by adenylate kinase: adk.
  dAMP <=> Deoxyadenosine. dAMP + H2O <=> Deoxyadenosine + Orthophosphate (R02088, EC 3.1.3.5). Catalysed by 5'/3'-nucleotidase: surE.
  1-(5'-Phosphoribosyl)-5-amino-4-imidazolecarboxamide <=> 5-Amino-4-imidazolecarboxyamide. 1-(5'-Phosphoribosyl)-5-amino-4-imidazolecarboxamide + Diphosphate <=> 5-Amino-4-imidazolecarboxyamide + 5-Phospho-alpha-D-ribose 1-diphosphate (R04378, EC 2.4.2.7). Catalysed by adenine phosphoribosyltransferase: apt.
  IMP <=> GMP. IMP + Ammonia + NADP+ <=> GMP + NADPH + H+ (R01134, EC 1.7.1.7). Catalysed by GMP reductase: guaC (HBA_0273).
  Dimethylallyl diphosphate <=> tRNA containing 6-isopentenyladenosine. Dimethylallyl diphosphate + tRNA adenine <=> Diphosphate + tRNA containing 6-isopentenyladenosine (R01122, EC 2.5.1.75). Catalysed by tRNA dimethylallyltransferase: miaA (HBA_0647).
  D-Fructose 1-phosphate <=> Glycerone phosphate. D-Fructose 1-phosphate <=> Glycerone phosphate + D-Glyceraldehyde (R02568, EC 4.1.2.13). Catalysed by fructose-bisphosphate aldolase, class II: fbaA.
  D-Mannose <=> D-Mannose 6-phosphate. Protein N(pi)-phospho-L-histidine + D-Mannose <=> Protein histidine + D-Mannose 6-phosphate (R02630, EC 2.7.1.191). Catalysed by mannose PTS system EIIAB component: manX (HBA_0472); mannose PTS system EIIC component: manY (HBA_0471); mannose PTS system EIID component: manZ (HBA_0470).
  beta-D-Glucose <=> beta-D-Glucose 6-phosphate. ATP + beta-D-Glucose <=> ADP + beta-D-Glucose 6-phosphate (R01600, EC 2.7.1.2). Catalysed by glucokinase: glk.
  CMP <=> Cytidine. CMP + H2O <=> Cytidine + Orthophosphate (R00511, EC 3.1.3.5). Catalysed by 5'/3'-nucleotidase: surE.
  CDP <=> CMP. ATP + CMP <=> ADP + CDP (R00512, EC 2.7.4.25). Catalysed by CMP/dCMP kinase: cmk (HBA_0921).
  dCTP <=> dUTP. dCTP + H2O <=> dUTP + Ammonia (R02325, EC 3.5.4.13). Catalysed by dCTP deaminase: dcd (HBA_0746).
  dUDP <=> dUMP. ATP + dUMP <=> ADP + dUDP (R02098, EC 2.7.4.9). Catalysed by dTMP kinase: tmk.
  L-Serine <=> 5,10-Methylenetetrahydromethanopterin. L-Serine + 5,6,7,8-Tetrahydromethanopterin <=> 5,10-Methylenetetrahydromethanopterin + Glycine + H2O (R09099, EC 2.1.2.1). Catalysed by glycine hydroxymethyltransferase: glyA.
  alpha-D-Ribose 1-phosphate <=> D-Ribose 5-phosphate (R01057, EC 5.4.2.2, 5.4.2.7). Catalysed by phosphoglucomutase: pgm; phosphopentomutase: deoB (HBA_0315).
  UMP <=> Uridine. UMP + H2O <=> Uridine + Orthophosphate (R00963, EC 3.1.3.5). Catalysed by 5'/3'-nucleotidase: surE.
  UMP <=> Uracil. UMP + Diphosphate <=> Uracil + 5-Phospho-alpha-D-ribose 1-diphosphate (R00966, EC 2.4.2.9). Catalysed by uracil phosphoribosyltransferase: upp (HBA_0863).
  Riboflavin <=> FMN. FMN + H2O <=> Riboflavin + Orthophosphate (R00548, EC 3.1.3.102). Catalysed by FMN hydrolase / 5-amino-6-(5-phospho-D-ribitylamino)uracil phosphatase: yigB.
  Thiamin diphosphate <=> Thiamin triphosphate. Thiamin diphosphate + ADP <=> Thiamin triphosphate + AMP (R11319, EC 2.7.4.3). Catalysed by adenylate kinase: adk.
  Inositol 1-phosphate <=> myo-Inositol. Inositol 1-phosphate + H2O <=> myo-Inositol + Orthophosphate (R01185, EC 3.1.3.25). Catalysed by myo-inositol-1(or 4)-monophosphatase: suhB.
  2-Polyprenyl-6-methoxyphenol <=> 2-Polyprenyl-6-methoxy-1,4-benzoquinone. 2-Polyprenyl-6-methoxyphenol + Oxygen <=> 2-Polyprenyl-6-methoxy-1,4-benzoquinone + H2O (R08773, EC 1.14.13.-). Catalysed by 2-octaprenyl-6-methoxyphenol hydroxylase: ubiH.
  2-Polyprenyl-6-methoxy-1,4-benzoquinone <=> 2-Polyprenyl-3-methyl-6-methoxy-1,4-benzoquinone. 2-Polyprenyl-6-methoxy-1,4-benzoquinone + S-Adenosyl-L-methionine <=> 2-Polyprenyl-3-methyl-6-methoxy-1,4-benzoquinone + S-Adenosyl-L-homocysteine (R08774). Catalysed by demethylmenaquinone methyltransferase / 2-methoxy-6-polyprenyl-1,4-benzoquinol methylase: ubiE.
  2-Polyprenyl-3-methyl-6-methoxy-1,4-benzoquinone <=> 2-Polyprenyl-3-methyl-5-hydroxy-6-methoxy-1,4-benzoquinone. 2-Polyprenyl-3-methyl-6-methoxy-1,4-benzoquinone + Reduced acceptor + Oxygen <=> 2-Polyprenyl-3-methyl-5-hydroxy-6-methoxy-1,4-benzoquinone + Acceptor + H2O (R08775, EC 1.14.13.-). Catalysed by 3-demethoxyubiquinol 3-hydroxylase: ubiF.
  Links Ubiquinol and Ubiquinone. 2 Ubiquinol + Oxygen + 4 H+ <=> 2 Ubiquinone + 2 H2O + 4 H+ (R11325, EC 7.1.1.7). Catalysed by cytochrome bd ubiquinol oxidase subunit I: cydA (HBA_0893); cytochrome bd ubiquinol oxidase subunit II: cydB (HBA_0892).
  meso-2,6-Diaminoheptanedioate <=> UDP-N-acetylmuramoyl-L-alanyl-gamma-D-glutamyl-meso-2,6-diaminopimelate. ATP + UDP-N-acetylmuramoyl-L-alanyl-D-glutamate + meso-2,6-Diaminoheptanedioate <=> ADP + Orthophosphate + UDP-N-acetylmuramoyl-L-alanyl-gamma-D-glutamyl-meso-2,6-diaminopimelate (R02788, EC 6.3.2.13). Catalysed by UDP-N-acetylmuramoyl-L-alanyl-D-glutamate--2,6-diaminopimelate ligase: murE (HBA_0754).
  UDP-N-acetylmuramoyl-L-alanyl-gamma-D-glutamyl-meso-2,6-diaminopimelate <=> UDP-N-acetylmuramoyl-L-alanyl-D-glutamyl-6-carboxy-L-lysyl-D-alanyl-D-alanine. ATP + UDP-N-acetylmuramoyl-L-alanyl-gamma-D-glutamyl-meso-2,6-diaminopimelate + D-Alanyl-D-alanine <=> ADP + Orthophosphate + UDP-N-acetylmuramoyl-L-alanyl-D-glutamyl-6-carboxy-L-lysyl-D-alanyl-D-alanine (R04617, EC 6.3.2.10). Catalysed by UDP-N-acetylmuramoyl-tripeptide--D-alanyl-D-alanine ligase: murF (HBA_0755).
  UDP-N-acetylmuramoyl-L-alanyl-D-glutamyl-6-carboxy-L-lysyl-D-alanyl-D-alanine <=> Undecaprenyl-diphospho-N-acetylmuramoyl-L-alanyl-D-glutamyl-meso-2,6-diaminopimeloyl-D-alanyl-D-alanine. UDP-N-acetylmuramoyl-L-alanyl-D-glutamyl-6-carboxy-L-lysyl-D-alanyl-D-alanine + di-trans,poly-cis-Undecaprenyl phosphate <=> UMP + Undecaprenyl-diphospho-N-acetylmuramoyl-L-alanyl-D-glutamyl-meso-2,6-diaminopimeloyl-D-alanyl-D-alanine (R05630, EC 2.7.8.13). Catalysed by phospho-N-acetylmuramoyl-pentapeptide-transferase: mraY (HBA_0756).
  Undecaprenyl-diphospho-N-acetylmuramoyl-L-alanyl-D-glutamyl-meso-2,6-diaminopimeloyl-D-alanyl-D-alanine <=> Undecaprenyl-diphospho-N-acetylmuramoyl-(N-acetylglucosamine)-L-alanyl-D-glutamyl-meso-2,6-diaminopimeloyl-D-alanyl-D-alanine. Undecaprenyl-diphospho-N-acetylmuramoyl-L-alanyl-D-glutamyl-meso-2,6-diaminopimeloyl-D-alanyl-D-alanine + UDP-N-acetyl-alpha-D-glucosamine <=> Undecaprenyl-diphospho-N-acetylmuramoyl-(N-acetylglucosamine)-L-alanyl-D-glutamyl-meso-2,6-diaminopimeloyl-D-alanyl-D-alanine + UDP (R05032, EC 2.4.1.227). Catalysed by UDP-N-acetylglucosamine--N-acetylmuramyl-(pentapeptide) pyrophosphoryl-undecaprenol N-acetylglucosamine transferase: murG (HBA_0759).
  Nicotinate D-ribonucleotide <=> Nicotinate D-ribonucleoside. Nicotinate D-ribonucleotide + H2O <=> Nicotinate D-ribonucleoside + Orthophosphate (R03346, EC 3.1.3.5). Catalysed by 5'/3'-nucleotidase: surE.
  NAD+ <=> NADP+. ATP + NAD+ <=> ADP + NADP+ (R00104, EC 2.7.1.23). Catalysed by NAD+ kinase: ppnK (HBA_0720).
  dGDP <=> dGTP. dGTP + Pyruvate <=> dGDP + Phosphoenolpyruvate (R01858, EC 2.7.1.40). Catalysed by pyruvate kinase: pykF.
  dGDP <=> dGMP. ATP + dGMP <=> ADP + dGDP (R02090, EC 2.7.4.8). Catalysed by guanylate kinase: gmk.
  dCDP <=> dCMP. ATP + dCMP <=> ADP + dCDP (R01665, EC 2.7.4.25). Catalysed by CMP/dCMP kinase: cmk.
  L-Alanine <=> D-Alanine (R00401, EC 5.1.1.1). Catalysed by alanine racemase: dadX (HBA_0487).
  Pyridoxal phosphate <=> Pyridoxamine phosphate. Pyridoxamine phosphate + H2O + Oxygen <=> Pyridoxal phosphate + Ammonia + Hydrogen peroxide (R00277, EC 1.4.3.5). Catalysed by pyridoxamine 5'-phosphate oxidase: pdxH.
  Thymidine <=> dTMP. dTMP + H2O <=> Thymidine + Orthophosphate (R01569, EC 3.1.3.5). Catalysed by 5'/3'-nucleotidase: surE.
  Biotin <=> Biotinyl-5'-AMP. ATP + Biotin <=> Diphosphate + Biotinyl-5'-AMP (R01074, EC 6.3.4.15). Catalysed by BirA family transcriptional regulator, biotin operon repressor / biotin---[acetyl-CoA-carboxylase] ligase: birA (HBA_0514).
  Biotinyl-5'-AMP <=> Holo-[carboxylase]. Biotinyl-5'-AMP + Apo-[carboxylase] <=> AMP + Holo-[carboxylase] (R05145, EC 6.3.4.15). Catalysed by BirA family transcriptional regulator, biotin operon repressor / biotin---[acetyl-CoA-carboxylase] ligase: birA.
  Tetrahydrobiopterin <=> 7,8-Dihydrobiopterin. Tetrahydrobiopterin + NADP+ <=> 7,8-Dihydrobiopterin + NADPH + H+ (R11765, EC 1.5.1.3). Catalysed by dihydrofolate reductase: folA.
  Reduced FMN <=> Prenylated FMNH2. Dimethylallyl phosphate + Reduced FMN <=> Prenylated FMNH2 + Orthophosphate (R11225, EC 2.5.1.129). Catalysed by flavin prenyltransferase: ubiX.
  Propanoate <=> Propanoyl phosphate. ATP + Propanoate <=> ADP + Propanoyl phosphate (R01353, EC 2.7.2.1). Catalysed by acetate kinase: ackA.
  D-Tagatose 6-phosphate <=> D-Tagatose 1,6-bisphosphate. D-Tagatose 6-phosphate + ATP <=> D-Tagatose 1,6-bisphosphate + ADP (R03236, EC 2.7.1.11). Catalysed by 6-phosphofructokinase 1: pfkA.
  D-Tagatose 6-phosphate <=> D-Tagatose 1,6-bisphosphate. CTP + D-Tagatose 6-phosphate <=> CDP + D-Tagatose 1,6-bisphosphate (R03237, EC 2.7.1.11). Catalysed by 6-phosphofructokinase 1: pfkA.
  D-Tagatose 6-phosphate <=> D-Tagatose 1,6-bisphosphate. UTP + D-Tagatose 6-phosphate <=> UDP + D-Tagatose 1,6-bisphosphate (R03238, EC 2.7.1.11). Catalysed by 6-phosphofructokinase 1: pfkA.
  D-Tagatose 6-phosphate <=> D-Tagatose 1,6-bisphosphate. ITP + D-Tagatose 6-phosphate <=> IDP + D-Tagatose 1,6-bisphosphate (R03239, EC 2.7.1.11). Catalysed by 6-phosphofructokinase 1: pfkA.
  myo-Inositol 4-phosphate <=> myo-Inositol. myo-Inositol 4-phosphate + H2O <=> myo-Inositol + Orthophosphate (R01186, EC 3.1.3.25). Catalysed by myo-inositol-1(or 4)-monophosphatase: suhB.
  Putrescine <=> N-Acetylputrescine. Acetyl-CoA + Putrescine <=> CoA + N-Acetylputrescine (R01154, EC 2.3.1.57). Catalysed by diamine N-acetyltransferase: speG (HBA_0848).
  sn-Glycerol 3-phosphate <=> Glycerone phosphate. sn-Glycerol 3-phosphate + NAD+ <=> Glycerone phosphate + NADH + H+ (R00842, EC 1.1.1.94). Catalysed by glycerol-3-phosphate dehydrogenase (NAD(P)+): gpsA (HBA_0418).
  sn-Glycerol 3-phosphate <=> Glycerone phosphate. sn-Glycerol 3-phosphate + NADP+ <=> Glycerone phosphate + NADPH + H+ (R00844, EC 1.1.1.94). Catalysed by glycerol-3-phosphate dehydrogenase (NAD(P)+): gpsA.
  sn-Glycerol 3-phosphate <=> 1-Acyl-sn-glycerol 3-phosphate. Acyl phosphate + sn-Glycerol 3-phosphate <=> 1-Acyl-sn-glycerol 3-phosphate + Orthophosphate (R12241, EC 2.3.1.275). Catalysed by acyl phosphate:glycerol-3-phosphate acyltransferase: plsY (HBA_0336).
  CDP-diacylglycerol <=> Phosphatidylglycerophosphate. CDP-diacylglycerol + sn-Glycerol 3-phosphate <=> CMP + Phosphatidylglycerophosphate (R01801, EC 2.7.8.5). Catalysed by CDP-diacylglycerol---glycerol-3-phosphate 3-phosphatidyltransferase: pgsA (HBA_0794).
  Cardiolipin <=> Phosphatidylglycerol. 2 Phosphatidylglycerol <=> Cardiolipin + Glycerol (R07390, EC 2.7.8.-). Catalysed by cardiolipin synthase A/B: cls (HBA_0500).
  D-Glucose 6-phosphate <=> D-Glucose. ATP + D-Glucose <=> ADP + D-Glucose 6-phosphate (R00299, EC 2.7.1.2). Catalysed by glucokinase: glk.
  D-Glucose 6-phosphate <=> D-Fructose 6-phosphate (R00771, EC 5.3.1.9). Catalysed by glucose-6-phosphate isomerase: pgi.
  Cys-Gly <=> Glycine + L-Cysteine. Cys-Gly + H2O <=> L-Cysteine + Glycine (R00899, EC 3.4.11.1). Catalysed by leucyl aminopeptidase: pepA (HBA_0855).
  R-S-Cysteinylglycine <=> S-Substituted L-cysteine. R-S-Cysteinylglycine + H2O <=> S-Substituted L-cysteine + Glycine (R04951, EC 3.4.11.1). Catalysed by leucyl aminopeptidase: pepA.
  ITP <=> IDP. ATP + IDP <=> ADP + ITP (R00722, EC 2.7.4.6). Catalysed by nucleoside-diphosphate kinase: ndk.
  ADP-ribose <=> D-Ribose 5-phosphate. ADP-ribose + H2O <=> AMP + D-Ribose 5-phosphate (R01054, EC 3.6.1.13, 3.6.1.-). Catalysed by ADP-ribose diphosphatase: nudF (HBA_0326).
  Acyl-[acyl-carrier protein] <=> trans-2,3-Dehydroacyl-[acyl-carrier protein]. Acyl-[acyl-carrier protein] + NADP+ <=> trans-2,3-Dehydroacyl-[acyl-carrier protein] + NADPH + H+ (R01404, EC 1.3.1.10). Catalysed by enoyl-[acyl-carrier protein] reductase I: fabI.
  Deoxycytidine <=> dCMP. dCMP + H2O <=> Deoxycytidine + Orthophosphate (R01664, EC 3.1.3.5). Catalysed by 5'/3'-nucleotidase: surE.
  Pyridoxal <=> Pyridoxamine. Pyridoxamine + H2O + Oxygen <=> Pyridoxal + Ammonia + Hydrogen peroxide (R01710, EC 1.4.3.5). Catalysed by pyridoxamine 5'-phosphate oxidase: pdxH.
  Pyridoxal <=> Pyridoxine. Pyridoxine + Oxygen <=> Pyridoxal + Hydrogen peroxide (R01711, EC 1.4.3.5). Catalysed by pyridoxamine 5'-phosphate oxidase: pdxH.
  (R)-S-Lactoylglutathione <=> (R)-Lactate. (R)-S-Lactoylglutathione + H2O <=> Glutathione + (R)-Lactate (R01736, EC 3.1.2.6). Catalysed by hydroxyacylglutathione hydrolase: gloC (HBA_0685).
  Mannitol <=> D-Mannitol 1-phosphate. D-Mannitol 1-phosphate + H2O <=> Mannitol + Orthophosphate (R02167, EC 3.1.3.22). Catalysed by mannitol-1-/sugar-/sorbitol-6-/2-deoxyglucose-6-phosphatase: yniC (HBA_0573).
  Nicotinamide-beta-riboside <=> Nicotinamide D-ribonucleotide. Nicotinamide D-ribonucleotide + H2O <=> Nicotinamide-beta-riboside + Orthophosphate (R02323, EC 3.1.3.5). Catalysed by 5'/3'-nucleotidase: surE.
  Nicotinamide D-ribonucleotide <=> NAD+. ATP + Nicotinamide D-ribonucleotide <=> Diphosphate + NAD+ (R00137, EC 2.7.7.18). Catalysed by nicotinate-nucleotide adenylyltransferase: nadD.
  Deoxyuridine <=> dUMP. dUMP + H2O <=> Deoxyuridine + Orthophosphate (R02102, EC 3.1.3.5). Catalysed by 5'/3'-nucleotidase: surE.
  Deoxyuridine <=> Uracil. Deoxyuridine + Orthophosphate <=> Uracil + 2-Deoxy-D-ribose 1-phosphate (R02484, EC 2.4.2.3). Catalysed by uridine phosphorylase: udp.
  beta-D-Fructose 6-phosphate <=> alpha-D-Glucose 6-phosphate. alpha-D-Glucose 6-phosphate <=> beta-D-Fructose 6-phosphate (R02740, EC 5.3.1.9). Catalysed by glucose-6-phosphate isomerase: pgi.
  2-Deoxy-D-ribose 1-phosphate <=> 2-Deoxy-D-ribose 5-phosphate (R02749, EC 5.4.2.7). Catalysed by phosphopentomutase: deoB.
  3-Oxoacyl-[acyl-carrier protein] <=> (3R)-3-Hydroxyacyl-[acyl-carrier protein]. (3R)-3-Hydroxyacyl-[acyl-carrier protein] + NADP+ <=> 3-Oxoacyl-[acyl-carrier protein] + NADPH + H+ (R02767, EC 1.1.1.100). Catalysed by 3-oxoacyl-[acyl-carrier protein] reductase: fabG.
  (3R)-3-Hydroxyacyl-[acyl-carrier protein] <=> trans-2,3-Dehydroacyl-[acyl-carrier protein]. (3R)-3-Hydroxyacyl-[acyl-carrier protein] <=> trans-2,3-Dehydroacyl-[acyl-carrier protein] + H2O (R10208, EC 4.2.1.59). Catalysed by 3-hydroxyacyl-[acyl-carrier protein] dehydratase / trans-2-decenoyl-[acyl-carrier protein] isomerase: fabA; 3-hydroxyacyl-[acyl-carrier-protein] dehydratase: fabZ.
  UDP-N-acetylmuramoyl-L-alanine <=> UDP-N-acetylmuramoyl-L-alanyl-D-glutamate. ATP + UDP-N-acetylmuramoyl-L-alanine + D-Glutamate <=> ADP + Orthophosphate + UDP-N-acetylmuramoyl-L-alanyl-D-glutamate (R02783, EC 6.3.2.9). Catalysed by UDP-N-acetylmuramoylalanine--D-glutamate ligase: murD (HBA_0757).
  UDP-N-acetylmuramoyl-L-alanyl-gamma-D-glutamyl-L-lysine <=> UDPMurNAc(oyl-L-Ala-D-gamma-Glu-L-Lys-D-Ala-D-Ala). ATP + UDP-N-acetylmuramoyl-L-alanyl-gamma-D-glutamyl-L-lysine + D-Alanyl-D-alanine <=> ADP + Orthophosphate + UDPMurNAc(oyl-L-Ala-D-gamma-Glu-L-Lys-D-Ala-D-Ala) (R04573, EC 6.3.2.10). Catalysed by UDP-N-acetylmuramoyl-tripeptide--D-alanyl-D-alanine ligase: murF.
  UDPMurNAc(oyl-L-Ala-D-gamma-Glu-L-Lys-D-Ala-D-Ala) <=> MurAc(oyl-L-Ala-D-gamma-Glu-L-Lys-D-Ala-D-Ala)-diphospho-undecaprenol. UDPMurNAc(oyl-L-Ala-D-gamma-Glu-L-Lys-D-Ala-D-Ala) + di-trans,poly-cis-Undecaprenyl phosphate <=> UMP + MurAc(oyl-L-Ala-D-gamma-Glu-L-Lys-D-Ala-D-Ala)-diphospho-undecaprenol (R05629, EC 2.7.8.13). Catalysed by phospho-N-acetylmuramoyl-pentapeptide-transferase: mraY.
  MurAc(oyl-L-Ala-D-gamma-Glu-L-Lys-D-Ala-D-Ala)-diphospho-undecaprenol <=> Undecaprenyl-diphospho-N-acetylmuramoyl-(N-acetylglucosamine)-L-alanyl-gamma-D-glutamyl-L-lysyl-D-alanyl-D-alanine. MurAc(oyl-L-Ala-D-gamma-Glu-L-Lys-D-Ala-D-Ala)-diphospho-undecaprenol + UDP-N-acetyl-alpha-D-glucosamine <=> Undecaprenyl-diphospho-N-acetylmuramoyl-(N-acetylglucosamine)-L-alanyl-gamma-D-glutamyl-L-lysyl-D-alanyl-D-alanine + UDP (R05662, EC 2.4.1.227). Catalysed by UDP-N-acetylglucosamine--N-acetylmuramyl-(pentapeptide) pyrophosphoryl-undecaprenol N-acetylglucosamine transferase: murG.
  Pantetheine <=> Pantetheine 4'-phosphate. ATP + Pantetheine <=> ADP + Pantetheine 4'-phosphate (R02971, EC 2.7.1.33). Catalysed by type I pantothenate kinase: coaA.
  UDP-N-acetylmuramoyl-L-alanine <=> UDP-N-acetylmuramate. ATP + UDP-N-acetylmuramate + L-Alanine <=> ADP + Orthophosphate + UDP-N-acetylmuramoyl-L-alanine (R03193, EC 6.3.2.8). Catalysed by UDP-N-acetylmuramate--alanine ligase: murC (HBA_0760).
  3'-AMP <=> Adenosine. 3'-AMP + H2O <=> Adenosine + Orthophosphate (R01562, EC 3.1.3.6). Catalysed by 5'/3'-nucleotidase: surE.
  3'-UMP <=> Uridine. 3'-UMP + H2O <=> Uridine + Orthophosphate (R01877, EC 3.1.3.6). Catalysed by 5'/3'-nucleotidase: surE.
  L-Selenocysteine <=> L-Alanine + Hydrogen selenide. L-Selenocysteine + Reduced acceptor <=> Hydrogen selenide + L-Alanine + Acceptor (R03599, EC 4.4.1.16). Catalysed by cysteine desulfurase / selenocysteine lyase: sufS (HBA_0558).
  Glutaminyl-tRNA <=> L-Glutamine. ATP + L-Glutamine + tRNA(Gln) <=> AMP + Diphosphate + Glutaminyl-tRNA (R03652, EC 6.1.1.18). Catalysed by glutaminyl-tRNA synthetase: glnS (HBA_0905).
  3'-CMP <=> Cytidine. 3'-CMP + H2O <=> Cytidine + Orthophosphate (R02370, EC 3.1.3.6). Catalysed by 5'/3'-nucleotidase: surE.
  L-Selenomethionine <=> Selenomethionyl-tRNA(Met). ATP + L-Selenomethionine + tRNA(Met) <=> AMP + Diphosphate + Selenomethionyl-tRNA(Met) (R04773, EC 6.1.1.10). Catalysed by methionyl-tRNA synthetase: metG (HBA_0747).
  Guanosine 3'-phosphate <=> Guanosine. Guanosine 3'-phosphate + H2O <=> Guanosine + Orthophosphate (R02148, EC 3.1.3.6). Catalysed by 5'/3'-nucleotidase: surE.
  (S)-2-Aminobutanoate <=> gamma-L-Glutamyl-L-2-aminobutyrate. ATP + L-Glutamate + (S)-2-Aminobutanoate <=> ADP + Orthophosphate + gamma-L-Glutamyl-L-2-aminobutyrate (R10993, EC 6.3.2.2). Catalysed by glutamate---cysteine ligase: gshA.
  gamma-L-Glutamyl-L-2-aminobutyrate <=> Ophthalmate. ATP + gamma-L-Glutamyl-L-2-aminobutyrate + Glycine <=> ADP + Orthophosphate + Ophthalmate (R10994, EC 6.3.2.3). Catalysed by glutathione synthase: gshB.
  Acyl-[acyl-carrier protein] + Malonyl-[acyl-carrier protein] <=> 3-Oxoacyl-[acyl-carrier protein] + CO2 + Acyl-carrier protein (R02768, EC 2.3.1.179, 2.3.1.41). Catalysed by 3-oxoacyl-[acyl-carrier-protein] synthase I: fabB; 3-oxoacyl-[acyl-carrier-protein] synthase II: fabF.

Other genes on the map
  cydX (HBA_0891): cytochrome bd-I ubiquinol oxidase subunit X [K00424; EC 7.1.1.7]
  rfaC (HBA_0271): lipopolysaccharide heptosyltransferase I [K02841; EC 2.4.99.23]
  rfaF (HBA_0942): lipopolysaccharide heptosyltransferase II [K02843; EC 2.4.99.24]
  rfaG (HBA_0268): UDP-glucose:(heptosyl)LPS alpha-1,3-glucosyltransferase [K02844; EC 2.4.1.-]
  ftsI (HBA_0753): cell division protein FtsI (penicillin-binding protein 3) [K03587; EC 3.4.16.4]
  ndh (HBA_0736): NADH:quinone reductase (non-electrogenic) [K03885; EC 1.6.5.9]
  mrcB (HBA_0689): penicillin-binding protein 1B [K05365; EC 2.4.99.28, 3.4.16.4]
  spoVD (HBA_0777): penicillin-binding protein 2 [K05515; EC 3.4.16.4]

Modules complete in this genome
  Shikimate pathway, phosphoenolpyruvate + erythrose-4P => chorismate (M00022)
  Tyrosine biosynthesis, chorismate => HPP => tyrosine (M00025)
  Riboflavin biosynthesis, plants and bacteria, GTP => riboflavin/FMN/FAD (M00125)
  Adenine ribonucleotide biosynthesis, IMP => ADP,ATP (M00049)
  Pyrimidine ribonucleotide biosynthesis, UMP => UDP/UTP,CDP/CTP (M00052)
  Deoxyribonucleotide biosynthesis, ADP/GDP/CDP/UDP => dATP/dGTP/dCTP/dUTP (M00053)
  ADP-LDmanHep biosynthesis, sedoheptulose-7P => ADP-LDmanHep (M00064)
  Cytochrome bd ubiquinol oxidase (M00153)
  Glycolysis, core module involving three-carbon compounds (M00002)
  Pentose phosphate pathway (Pentose phosphate cycle) (M00004)
  PRPP biosynthesis, ribose-5P => PRPP (M00005)
  Pentose phosphate pathway, oxidative phase, glucose-6P => ribulose-5P (M00006)
  Glycolysis (Embden-Meyerhof pathway), glucose => pyruvate (M00001)
  NAD biosynthesis, aspartate => quinolinate => NAD (M00115)
  Glutathione biosynthesis, glutamate => glutathione (M00118)
  Pentose phosphate pathway, non-oxidative phase, fructose-6P => ribose-5P (M00007)
  UDP-Glc biosynthesis, Glc => UDP-Glc (M00549)
  Phosphate acetyltransferase-acetate kinase pathway, acetyl-CoA => acetate (M00579)
  Fatty acid biosynthesis, initiation (M00082)
  Fatty acid biosynthesis, elongation (M00083)
  Pyruvate oxidation, pyruvate => acetyl-CoA (M00307)
  Phosphatidylethanolamine (PE) biosynthesis, PA => PS => PE (M00093)
  Lipoic acid biosynthesis, plants and bacteria, octanoyl-ACP => dihydrolipoyl-E2/H (M00881)
  Pyrimidine deoxyribonucleotide biosynthesis, UDP => dTTP (M00938)
  UDP-GlcNAc biosynthesis, prokaryotes, Fru-6P => UDP-GlcNAc (M00909)
  UDP-MurNAc biosynthesis, Fru-6P => UDP-MurNAc (M00995)
  UDP-GlcA/GalA biosynthesis, UDP-Glc => UDP-GlcA => UDP-GalA (M00999)
